Threonine and Lysine Metabolism in an organism or community that the file does not name
Subsystem of EColiGenomeScale (ECGS) (klamt-lab/CommModelPy), a genome-scale metabolic model of an organism or community that the file does not name. It holds 17 reactions.
The model file names no subsystems; reactions are grouped by the subsystem or pathway that their identifiers have in BiGG, VMH, KEGG or MetaCyc, so a group may be only a fragment of its pathway.

1. Aspartate kinase (ASPK), EC 2.7.2.4
   L-Aspartate + ATP ⇌ 4-Phospho-L-aspartate + ADP  (cytosol)

2. Aspartate-semialdehyde dehydrogenase (ASAD), EC 1.2.1.11
   L-Aspartate4-semialdehyde + Nicotinamideadeninedinucleotidephosphate + Phosphate ⇌ 4-Phospho-L-aspartate + H+ + Nicotinamideadeninedinucleotidephosphate-reduced  (cytosol)

3. L-allo-threonine dehydrogenase (ATHRDHr), EC 1.1.1.381
   L-Allo-threonine + Nicotinamideadeninedinucleotidephosphate ⇌ L-2-Amino-3-oxobutanoate + H+ + Nicotinamideadeninedinucleotidephosphate-reduced  (cytosol)

4. L-2-amino-3-oxobutanoate decarboxylation (spontaneous) (AOBUTDs), EC 1.1.1.381
   L-2-Amino-3-oxobutanoate + H+ → Aminoacetone + CO2  (cytosol)

5. Aminopropanol dehydrogenase reversible (APPLDHr), EC 1.1.1.75, 2.3.1.37
   Aminoacetone + H+ + Nicotinamideadeninedinucleotide-reduced ⇌ 1-Aminopropan-2-ol + Nicotinamideadeninedinucleotide  (cytosol)

6. Dihydrodipicolinate reductase (NADPH) (DHDPRy), EC 1.3.1.26
   2,3-Dihydrodipicolinate + H+ + Nicotinamideadeninedinucleotidephosphate-reduced → Nicotinamideadeninedinucleotidephosphate + 2,3,4,5-Tetrahydrodipicolinate  (cytosol)

7. Homoserine dehydrogenase (NADPH) (HSDy), EC 1.1.1.3
   L-Homoserine + Nicotinamideadeninedinucleotidephosphate ⇌ L-Aspartate4-semialdehyde + H+ + Nicotinamideadeninedinucleotidephosphate-reduced  (cytosol)

8. Dihydrodipicolinate synthase (DHDPS)
   L-Aspartate4-semialdehyde + Pyruvate → 2,3-Dihydrodipicolinate + H+ + 2 H2O  (cytosol)

9. Tetrahydrodipicolinate succinylase (THDPS), EC 2.3.1.117
   H2O + Succinyl-CoA + 2,3,4,5-Tetrahydrodipicolinate → CoenzymeA + N-Succinyl-2-L-amino-6-oxoheptanedioate  (cytosol)

10. Succinyldiaminopimelate transaminase (SDPTA), EC 2.6.1.17
   2-Oxoglutarate + N-Succinyl-LL-2,6-diaminoheptanedioate ⇌ L-Glutamate + N-Succinyl-2-L-amino-6-oxoheptanedioate  (cytosol)

11. Homoserine kinase (HSK), EC 2.7.1.39
   ATP + L-Homoserine → ADP + H+ + O-Phospho-L-homoserine  (cytosol)

12. Threonine synthase (THRS), EC 4.2.3.1
   H2O + O-Phospho-L-homoserine → Phosphate + L-Threonine  (cytosol)

13. Phospho-L-threonine phosphatase (periplasmic) (PTHRpp), EC 3.1.3
   H2O + L-ThreonineO-3-phosphate → Phosphate + L-Threonine  (periplasm)

14. Succinyl-diaminopimelate desuccinylase (SDPDS), EC 3.5.1.18
   H2O + N-Succinyl-LL-2,6-diaminoheptanedioate → LL-2,6-Diaminoheptanedioate + Succinate  (cytosol)

15. Diaminopimelate epimerase (DAPE), EC 5.1.1.7
   LL-2,6-Diaminoheptanedioate ⇌ meso-2,6-Diaminoheptanedioate  (cytosol)

16. Diaminopimelate decarboxylase (DAPDC), EC 4.1.1.20
   meso-2,6-Diaminoheptanedioate + H+ → CO2 + L-Lysine  (cytosol)

17. Lysine decarboxylase (LYSDC), EC 4.1.1.18
   H+ + L-Lysine → 1,5-Diaminopentane + CO2  (cytosol)